SRR9222241.asm1 (Gibbons-Lab/2021_microbiome_course_data): Terpenoid backbone biosynthesis
Organism: an organism or community that the file does not name
4 reactions and 4 genes.
The model file names no subsystems; reactions are grouped by the subsystem or pathway that their identifiers have in BiGG, VMH, KEGG or MetaCyc, so a group may be only a fragment of its pathway.

1. Geranylgeranyltranstransferase, EC 2.5.1.81
   Geranylgeranyl diphosphate + Isopentenyl diphosphate -> All trans Pentaprenyl diphosphate + Diphosphate  (cytosol)
   Genes: k79_31_51 or k79_52_33 or k79_92_78

2. Trans pentaprenyltranstransferase, EC 2.5.1.-
   Isopentenyl diphosphate + All trans Pentaprenyl diphosphate -> All trans Hexaprenyl diphosphate + Diphosphate  (cytosol)
   Genes: k79_31_51 or k79_92_78

3. MECDPDH4E
   2-C-methyl-D-erythritol 2,4-cyclodiphosphate + Reduced ferredoxin + H+ <-> Oxidized ferredoxin + 1-hydroxy-2-methyl-2-(E)-butenyl 4-diphosphate + H2O  (cytosol)
   Genes: k79_108_59

4. 2C-methyl-D-erythritol 2,4 cyclodiphosphate dehydratase
   2-C-methyl-D-erythritol 2,4-cyclodiphosphate + Nicotinamide adenine dinucleotide phosphate - reduced -> 1-hydroxy-2-methyl-2-(E)-butenyl 4-diphosphate + H2O + Nicotinamide adenine dinucleotide phosphate  (cytosol)
   Genes: k79_108_59